# 2-Oxocarboxylic acid metabolism - Flagellatimonas centrodinii
KEGG pathway fce01210
Organism: Flagellatimonas centrodinii (Prokaryotes > Bacteria > other Gammaproteobacteria > Flagellatimonas)
Genes are placed on KEGG's reference pathway by orthology. The organism may not use every step.
Class: Pathway map

## Valine/isoleucine biosynthesis, pyruvate => valine / 2-oxobutanoate => isoleucine (module M00019, complete in this genome)
1. Pyruvate => (S)-2-Acetolactate. (S)-2-Acetolactate + CO2 <=> 2 Pyruvate (R00226, EC 2.2.1.6). Catalysed by acetolactate synthase I/II/III large subunit: ilvB (JN531_013400); acetolactate synthase I/III small subunit: ilvN (JN531_013420).
2. (S)-2-Acetolactate <=> 3-Hydroxy-3-methyl-2-oxobutanoic acid (R05071, EC 1.1.1.86). Catalysed by ketol-acid reductoisomerase: ilvC (JN531_013425).
3. 3-Hydroxy-3-methyl-2-oxobutanoic acid => (R)-2,3-Dihydroxy-3-methylbutanoate. (R)-2,3-Dihydroxy-3-methylbutanoate + NADP+ <=> 3-Hydroxy-3-methyl-2-oxobutanoic acid + NADPH + H+ (R04440, EC 1.1.1.86). Catalysed by ketol-acid reductoisomerase: ilvC.
Alternative to steps 2-3: (S)-2-Acetolactate => (R)-2,3-Dihydroxy-3-methylbutanoate. (R)-2,3-Dihydroxy-3-methylbutanoate + NADP+ <=> (S)-2-Acetolactate + NADPH + H+ (R04439, EC 1.1.1.86). Catalysed by ketol-acid reductoisomerase: ilvC.
4. (R)-2,3-Dihydroxy-3-methylbutanoate => 3-Methyl-2-oxobutanoic acid. (R)-2,3-Dihydroxy-3-methylbutanoate <=> 3-Methyl-2-oxobutanoic acid + H2O (R04441, EC 4.2.1.9). Catalysed by dihydroxy-acid dehydratase: ilvD (JN531_000600).
5. 3-Methyl-2-oxobutanoic acid <=> L-Valine. L-Valine + 2-Oxoglutarate <=> 3-Methyl-2-oxobutanoic acid + L-Glutamate (R01214, EC 2.6.1.42). Catalysed by branched-chain amino acid aminotransferase: JN531_004270, JN531_015800.
6. New starting compound: 2-Oxobutanoate => (S)-2-Aceto-2-hydroxybutanoate. Pyruvate + 2-Oxobutanoate <=> (S)-2-Aceto-2-hydroxybutanoate + CO2 (R08648, EC 2.2.1.6). Catalysed by acetolactate synthase I/II/III large subunit: ilvB; acetolactate synthase I/III small subunit: ilvN.
7. (S)-2-Aceto-2-hydroxybutanoate <=> (R)-3-Hydroxy-3-methyl-2-oxopentanoate (R05069, EC 1.1.1.86). Catalysed by ketol-acid reductoisomerase: ilvC.
8. (R)-3-Hydroxy-3-methyl-2-oxopentanoate => (R)-2,3-Dihydroxy-3-methylpentanoate. (R)-2,3-Dihydroxy-3-methylpentanoate + NADP+ <=> (R)-3-Hydroxy-3-methyl-2-oxopentanoate + NADPH + H+ (R05068, EC 1.1.1.86). Catalysed by ketol-acid reductoisomerase: ilvC.
9. (R)-2,3-Dihydroxy-3-methylpentanoate => (S)-3-Methyl-2-oxopentanoic acid. (R)-2,3-Dihydroxy-3-methylpentanoate <=> (S)-3-Methyl-2-oxopentanoic acid + H2O (R05070, EC 4.2.1.9). Catalysed by dihydroxy-acid dehydratase: ilvD.
10. (S)-3-Methyl-2-oxopentanoic acid <=> L-Isoleucine. L-Isoleucine + 2-Oxoglutarate <=> (S)-3-Methyl-2-oxopentanoic acid + L-Glutamate (R02199, EC 2.6.1.42). Catalysed by branched-chain amino acid aminotransferase: JN531_004270, JN531_015800.

## Citrate cycle, first carbon oxidation, oxaloacetate => 2-oxoglutarate (module M00010, complete in this genome)
1. Oxaloacetate + Acetyl-CoA => Citrate. Citrate + CoA <=> Acetyl-CoA + H2O + Oxaloacetate (R00351, EC 2.3.3.1, 2.3.3.5). Catalysed by citrate synthase: JN531_006115; 2-methylcitrate synthase: prpC (JN531_006980).
2. Citrate => Isocitrate. Citrate <=> cis-Aconitate + H2O (R01325, EC 4.2.1.3). Catalysed by aconitate hydratase: acnA (JN531_014185). Then: Isocitrate <=> cis-Aconitate + H2O (R01900, EC 4.2.1.3). Catalysed by aconitate hydratase: acnA. Alternatively: Citrate <=> Isocitrate (R01324, EC 4.2.1.3). Catalysed by aconitate hydratase: acnA.
3. Isocitrate => 2-Oxoglutarate. Isocitrate + NAD+ <=> 2-Oxoglutarate + CO2 + NADH + H+ (R00709, EC 1.1.1.41). Catalysed by isocitrate dehydrogenase (NAD+): JN531_004365.

## Leucine biosynthesis, 2-oxoisovalerate => 2-oxoisocaproate (module M00432, complete in this genome)
1. 3-Methyl-2-oxobutanoic acid + Acetyl-CoA => alpha-Isopropylmalate. alpha-Isopropylmalate + CoA <=> Acetyl-CoA + 3-Methyl-2-oxobutanoic acid + H2O (R01213, EC 2.3.3.13). Catalysed by 2-isopropylmalate synthase: leuA (JN531_013435).
2. alpha-Isopropylmalate => (2R,3S)-3-Isopropylmalate. alpha-Isopropylmalate <=> 2-Isopropylmaleate + H2O (R03968, EC 4.2.1.33). Catalysed by 3-isopropylmalate/(R)-2-methylmalate dehydratase large subunit: leuC (JN531_014925); 3-isopropylmalate/(R)-2-methylmalate dehydratase small subunit: leuD (JN531_014910). Then: (2R,3S)-3-Isopropylmalate <=> 2-Isopropylmaleate + H2O (R04001, EC 4.2.1.33). Catalysed by 3-isopropylmalate/(R)-2-methylmalate dehydratase large subunit: leuC; 3-isopropylmalate/(R)-2-methylmalate dehydratase small subunit: leuD.
3. (2R,3S)-3-Isopropylmalate => 4-Methyl-2-oxopentanoate. (2R,3S)-3-Isopropylmalate + NAD+ <=> (2S)-2-Isopropyl-3-oxosuccinate + NADH + H+ (R04426, EC 1.1.1.85). Catalysed by 3-isopropylmalate dehydrogenase: leuB (JN531_014905). Then: 4-Methyl-2-oxopentanoate + CO2 <=> (2S)-2-Isopropyl-3-oxosuccinate (R01652). Non-enzymatic.

## Ornithine biosynthesis, glutamate => ornithine (module M00028, partly present)
1. L-Glutamate => N-Acetyl-L-glutamate. Acetyl-CoA + L-Glutamate <=> CoA + N-Acetyl-L-glutamate (R00259, EC 2.3.1.1). Catalysed by glutamate N-acetyltransferase / amino-acid N-acetyltransferase: argJ (JN531_002125); amino-acid N-acetyltransferase: argA (JN531_010575).
2. N-Acetyl-L-glutamate => N-Acetyl-L-glutamate 5-phosphate. ATP + N-Acetyl-L-glutamate <=> ADP + N-Acetyl-L-glutamate 5-phosphate (R02649, EC 2.7.2.8). Catalysed by acetylglutamate kinase: argB (JN531_005205).
3. N-Acetyl-L-glutamate 5-phosphate => N-Acetyl-L-glutamate 5-semialdehyde. N-Acetyl-L-glutamate 5-semialdehyde + Orthophosphate + NADP+ <=> N-Acetyl-L-glutamate 5-phosphate + NADPH + H+ (R03443, EC 1.2.1.38). Catalysed by N-acetyl-gamma-glutamyl-phosphate reductase: argC (JN531_007675).
4. N-Acetyl-L-glutamate 5-semialdehyde => N-Acetylornithine. Reaction R02283. No gene is listed for this step.
5. N-Acetylornithine => L-Ornithine. N-Acetylornithine + L-Glutamate <=> L-Ornithine + N-Acetyl-L-glutamate (R02282, EC 2.3.1.35). Catalysed by glutamate N-acetyltransferase / amino-acid N-acetyltransferase: argJ.

## Isoleucine biosynthesis, pyruvate => 2-oxobutanoate (module M00535, partly present)
1. Pyruvate => (R)-2-Methylmalate. Reaction R07399. No gene is listed for this step.
2. (R)-2-Methylmalate => 2-Methylmaleate. (R)-2-Methylmalate <=> 2-Methylmaleate + H2O (R03896, EC 4.2.1.35). Catalysed by 3-isopropylmalate/(R)-2-methylmalate dehydratase large subunit: leuC; 3-isopropylmalate/(R)-2-methylmalate dehydratase small subunit: leuD.
3. 2-Methylmaleate => D-erythro-3-Methylmalate. 2-Methylmaleate + H2O <=> D-erythro-3-Methylmalate (R03898, EC 4.2.1.35). Catalysed by 3-isopropylmalate/(R)-2-methylmalate dehydratase large subunit: leuC; 3-isopropylmalate/(R)-2-methylmalate dehydratase small subunit: leuD.
4. D-erythro-3-Methylmalate => 2-Oxobutanoate. 2-Oxobutanoate + CO2 + NADH + H+ <=> D-erythro-3-Methylmalate + NAD+ (R00994, EC 1.1.1.85). Catalysed by 3-isopropylmalate dehydrogenase: leuB.

## Further reactions
L-Aspartate => 4-Phospho-L-aspartate. ATP + L-Aspartate <=> ADP + 4-Phospho-L-aspartate (R00480, EC 2.7.2.4). Catalysed by aspartate kinase: JN531_009925.
4-Phospho-L-aspartate => L-Aspartate 4-semialdehyde. L-Aspartate 4-semialdehyde + Orthophosphate + NADP+ <=> 4-Phospho-L-aspartate + NADPH + H+ (R02291, EC 1.2.1.11). Catalysed by aspartate-semialdehyde dehydrogenase: JN531_014895, asd (JN531_014900).
Links 2-Oxoglutarate + L-Phenylalanine and L-Glutamate + Phenylpyruvate. L-Phenylalanine + 2-Oxoglutarate <=> Phenylpyruvate + L-Glutamate (R00694, EC 2.6.1.1). Catalysed by aspartate aminotransferase: JN531_001770.
Links 2-Oxoglutarate + L-Tyrosine and L-Glutamate + 3-(4-Hydroxyphenyl)pyruvate. L-Tyrosine + 2-Oxoglutarate <=> 3-(4-Hydroxyphenyl)pyruvate + L-Glutamate (R00734, EC 2.6.1.1). Catalysed by aspartate aminotransferase: JN531_001770.
2-Oxoglutarate => Succinyl-CoA. 2-Oxoglutarate + CoA + NAD+ <=> Succinyl-CoA + CO2 + NADH + H+ (R08549, EC 1.2.1.105). Catalysed by 2-oxoglutarate dehydrogenase E1 component: JN531_015470; dihydrolipoyl dehydrogenase: lpdA (JN531_015460); 2-oxoglutarate dehydrogenase E2 component (dihydrolipoamide succinyltransferase): odhB (JN531_015465).
2-Oxoadipate => Glutaryl-CoA. 2-Oxoadipate + CoA + NAD+ <=> Glutaryl-CoA + CO2 + NADH + H+ (R01933, EC 1.2.1.-). Catalysed by dihydrolipoyl dehydrogenase: lpdA; 2-oxoglutarate dehydrogenase E2 component (dihydrolipoamide succinyltransferase): odhB.
Pyruvate => Acetyl-CoA. Pyruvate + CoA + NAD+ <=> Acetyl-CoA + CO2 + NADH + H+ (R00209, EC 1.2.1.104). Catalysed by pyruvate dehydrogenase E1 component: aceE (JN531_008060); dihydrolipoyl dehydrogenase: lpdA; pyruvate dehydrogenase E2 component (dihydrolipoyllysine-residue acetyltransferase): aceF (JN531_008065).
3-Methyl-2-oxobutanoic acid => 2-Methylpropanoyl-CoA. 3-Methyl-2-oxobutanoic acid + CoA + NAD+ <=> 2-Methylpropanoyl-CoA + CO2 + NADH + H+ (R01210, EC 1.2.1.25). Catalysed by dihydrolipoyl dehydrogenase: lpdA.
2-Oxobutanoate <=> (S)-2-Aminobutanoate. (S)-2-Aminobutanoate + 2-Oxoglutarate <=> 2-Oxobutanoate + L-Glutamate (R10991, EC 2.6.1.42). Catalysed by branched-chain amino acid aminotransferase: JN531_004270, JN531_015800.
(S)-3-Methyl-2-oxopentanoic acid => (S)-2-Methylbutanoyl-CoA. (S)-3-Methyl-2-oxopentanoic acid + CoA + NAD+ <=> (S)-2-Methylbutanoyl-CoA + CO2 + NADH + H+ (R03171, EC 1.2.1.25). Catalysed by dihydrolipoyl dehydrogenase: lpdA.
Oxaloacetate <=> L-Aspartate. L-Aspartate + 2-Oxoglutarate <=> Oxaloacetate + L-Glutamate (R00355, EC 2.6.1.1). Catalysed by aspartate aminotransferase: JN531_001770.
alpha-Isopropylmalate => (2R,3S)-3-Isopropylmalate. (2R,3S)-3-Isopropylmalate <=> alpha-Isopropylmalate (R10170, EC 4.2.1.33). Catalysed by 3-isopropylmalate/(R)-2-methylmalate dehydratase large subunit: leuC; 3-isopropylmalate/(R)-2-methylmalate dehydratase small subunit: leuD.
(2R,3S)-3-Isopropylmalate => 4-Methyl-2-oxopentanoate. (2R,3S)-3-Isopropylmalate + NAD+ <=> 4-Methyl-2-oxopentanoate + CO2 + NADH + H+ (R10052, EC 1.1.1.85). Catalysed by 3-isopropylmalate dehydrogenase: leuB.
4-Methyl-2-oxopentanoate <=> L-Leucine. L-Leucine + 2-Oxoglutarate <=> 4-Methyl-2-oxopentanoate + L-Glutamate (R01090, EC 2.6.1.42). Catalysed by branched-chain amino acid aminotransferase: JN531_004270, JN531_015800.
4-Methyl-2-oxopentanoate => 3-Methylbutanoyl-CoA. 4-Methyl-2-oxopentanoate + CoA + NAD+ <=> 3-Methylbutanoyl-CoA + CO2 + NADH + H+ (R01651, EC 1.2.1.25). Catalysed by dihydrolipoyl dehydrogenase: lpdA.
L-Alanine <=> Pyruvate. L-Alanine + Glyoxylate <=> Pyruvate + Glycine (R00369, EC 2.6.1.44). Catalysed by alanine-glyoxylate transaminase / serine-glyoxylate transaminase / serine-pyruvate transaminase: JN531_015320.
2-(2'-Methylthio)ethylmalic acid <=> 3-(2'-Methylthio)ethylmalic acid (R08620, EC 4.2.1.170). Catalysed by 3-isopropylmalate/(R)-2-methylmalate dehydratase large subunit: leuC.
Links 2-Oxo-5-methylthiopentanoic acid and Homomethionine. 2-Oxo-5-methylthiopentanoic acid + L-Amino acid <=> Homomethionine + 2-Oxo acid (R08622, EC 2.6.1.-). Catalysed by branched-chain amino acid aminotransferase: JN531_004270, JN531_015800.
2-(3'-Methylthio)propylmalic acid <=> 3-(3'-Methylthio)propylmalic acid (R08624, EC 4.2.1.170). Catalysed by 3-isopropylmalate/(R)-2-methylmalate dehydratase large subunit: leuC.
Links 2-Oxo-6-methylthiohexanoic acid and Dihomomethionine. 2-Oxo-6-methylthiohexanoic acid + L-Amino acid <=> Dihomomethionine + 2-Oxo acid (R08626, EC 2.6.1.-). Catalysed by branched-chain amino acid aminotransferase: JN531_004270, JN531_015800.
2-(4'-Methylthio)butylmalic acid <=> 3-(4'-Methylthio)butylmalic acid (R08628, EC 4.2.1.170). Catalysed by 3-isopropylmalate/(R)-2-methylmalate dehydratase large subunit: leuC.
2-(5'-Methylthio)pentylmalic acid <=> 3-(5'-Methylthio)pentylmalic acid (R08634, EC 4.2.1.170). Catalysed by 3-isopropylmalate/(R)-2-methylmalate dehydratase large subunit: leuC.
2-(6'-Methylthio)hexylmalic acid <=> 3-(6'-Methylthio)hexylmalic acid (R08641, EC 4.2.1.170). Catalysed by 3-isopropylmalate/(R)-2-methylmalate dehydratase large subunit: leuC.
2-(7'-Methylthio)heptylmalic acid <=> 3-(7'-Methylthio)heptylmalic acid (R08645, EC 4.2.1.170). Catalysed by 3-isopropylmalate/(R)-2-methylmalate dehydratase large subunit: leuC.

## Modules complete in this genome
Valine/isoleucine biosynthesis, pyruvate => valine / 2-oxobutanoate => isoleucine (M00019)
Citrate cycle, first carbon oxidation, oxaloacetate => 2-oxoglutarate (M00010)
Citrate cycle, second carbon oxidation, 2-oxoglutarate => oxaloacetate (M00011)
Leucine biosynthesis, 2-oxoisovalerate => 2-oxoisocaproate (M00432)
Pyruvate oxidation, pyruvate => acetyl-CoA (M00307)
